AGORA 1.03 Lactobacillus ruminis ATCC 25644: Cholesterol metabolism
Organism: Lactobacillus ruminis ATCC 25644
3 reactions and 1 gene.

1. Dimethylallyltranstransferase, EC 2.5.1.1
   Dimethylallyl diphosphate + Isopentenyl diphosphate => Geranyl diphosphate + Diphosphate  (cytosol)
   Genes: 525362.3.peg.858

2. Geranyltranstransferase, EC 2.5.1.10
   Geranyl diphosphate + Isopentenyl diphosphate => Farnesyl diphosphate + Diphosphate  (cytosol)
   Genes: 525362.3.peg.858

3. (R)-Mevalonate:NADP+ Oxidoreductase (Coa Acylating)
   CoA + (R)-mevalonate + 2 NADP+ <=> 2 H+ + Hydroxymethylglutaryl-CoA + 2 NADPH  (cytosol)